Pathway: 2-Oxocarboxylic acid metabolism - Arcobacter suis
KEGG pathway asui01210
Organism: Arcobacter suis (Prokaryotes > Bacteria > Campylobacterota > Arcobacter)
Derived from the reference map by orthology, which does not show that the pathway is active here.
Class: Pathway map

2-Oxocarboxylic acids, also called 2-oxo acids and alpha-keto acids, are the most elementary set of metabolites that includes pyruvate (2-oxopropanoate), 2-oxobutanoate, oxaloacetate (2-oxosuccinate) and 2-oxoglutarate. This diagram illustrates the architecture of chain extension and modification reaction modules for 2-oxocarboxylic acids. The chain extension module RM001 is a tricarboxylic pathway where acetyl-CoA derived carbon is used to extend the chain length by one. The chain modification modules RM002 (including RM032) and RM033, together with a reductive amination step (RC00006 or RC00036), generate basic and branched-chain amino acids, respectively. The modification module RM030 is used in the biosynthesis of glucosinolates, a class of plant secondary metabolites, for conversion to oxime followed by addition of thio-glucose moiety. Furthermore, the chain extension from 2-oxoadipate to 2-oxosuberate is followed by coenzyme B biosynthesis in methonogenic archaea.

Valine/isoleucine biosynthesis, pyruvate => valine / 2-oxobutanoate => isoleucine (module M00019, complete in this genome)
1. Pyruvate => (S)-2-Acetolactate. (S)-2-Acetolactate + CO2 <=> 2 Pyruvate (R00226, EC 2.2.1.6). Catalysed by acetolactate synthase I/II/III large subunit: ilvI (ASUIS_1270), als (ASUIS_2569); acetolactate synthase I/III small subunit: ilvH (ASUIS_1271).
2. (S)-2-Acetolactate <=> 3-Hydroxy-3-methyl-2-oxobutanoic acid (R05071, EC 1.1.1.86). Catalysed by ketol-acid reductoisomerase: ilvC (ASUIS_0310).
3. 3-Hydroxy-3-methyl-2-oxobutanoic acid => (R)-2,3-Dihydroxy-3-methylbutanoate. (R)-2,3-Dihydroxy-3-methylbutanoate + NADP+ <=> 3-Hydroxy-3-methyl-2-oxobutanoic acid + NADPH + H+ (R04440, EC 1.1.1.86). Catalysed by ketol-acid reductoisomerase: ilvC.
  Alternative to steps 2-3: (S)-2-Acetolactate => (R)-2,3-Dihydroxy-3-methylbutanoate. (R)-2,3-Dihydroxy-3-methylbutanoate + NADP+ <=> (S)-2-Acetolactate + NADPH + H+ (R04439, EC 1.1.1.86). Catalysed by ketol-acid reductoisomerase: ilvC.
4. (R)-2,3-Dihydroxy-3-methylbutanoate => 3-Methyl-2-oxobutanoic acid. (R)-2,3-Dihydroxy-3-methylbutanoate <=> 3-Methyl-2-oxobutanoic acid + H2O (R04441, EC 4.2.1.9). Catalysed by dihydroxy-acid dehydratase: ilvD (ASUIS_2405).
5. 3-Methyl-2-oxobutanoic acid <=> L-Valine. L-Valine + 2-Oxoglutarate <=> 3-Methyl-2-oxobutanoic acid + L-Glutamate (R01214, EC 2.6.1.42). Catalysed by branched-chain amino acid aminotransferase: ilvE (ASUIS_0156).
6. New starting compound: 2-Oxobutanoate => (S)-2-Aceto-2-hydroxybutanoate. Pyruvate + 2-Oxobutanoate <=> (S)-2-Aceto-2-hydroxybutanoate + CO2 (R08648, EC 2.2.1.6). Catalysed by acetolactate synthase I/II/III large subunit: ilvI, als; acetolactate synthase I/III small subunit: ilvH.
7. (S)-2-Aceto-2-hydroxybutanoate <=> (R)-3-Hydroxy-3-methyl-2-oxopentanoate (R05069, EC 1.1.1.86). Catalysed by ketol-acid reductoisomerase: ilvC.
8. (R)-3-Hydroxy-3-methyl-2-oxopentanoate => (R)-2,3-Dihydroxy-3-methylpentanoate. (R)-2,3-Dihydroxy-3-methylpentanoate + NADP+ <=> (R)-3-Hydroxy-3-methyl-2-oxopentanoate + NADPH + H+ (R05068, EC 1.1.1.86). Catalysed by ketol-acid reductoisomerase: ilvC.
9. (R)-2,3-Dihydroxy-3-methylpentanoate => (S)-3-Methyl-2-oxopentanoic acid. (R)-2,3-Dihydroxy-3-methylpentanoate <=> (S)-3-Methyl-2-oxopentanoic acid + H2O (R05070, EC 4.2.1.9). Catalysed by dihydroxy-acid dehydratase: ilvD.
10. (S)-3-Methyl-2-oxopentanoic acid <=> L-Isoleucine. L-Isoleucine + 2-Oxoglutarate <=> (S)-3-Methyl-2-oxopentanoic acid + L-Glutamate (R02199, EC 2.6.1.42). Catalysed by branched-chain amino acid aminotransferase: ilvE.

Citrate cycle, first carbon oxidation, oxaloacetate => 2-oxoglutarate (module M00010, complete in this genome)
1. Oxaloacetate + Acetyl-CoA => Citrate. Citrate + CoA <=> Acetyl-CoA + H2O + Oxaloacetate (R00351, EC 2.3.3.1, 2.3.3.5). Catalysed by citrate synthase: gltA (ASUIS_0398); 2-methylcitrate synthase: prpC (ASUIS_0363).
2. Citrate => Isocitrate. Citrate <=> cis-Aconitate + H2O (R01325, EC 4.2.1.3). Catalysed by aconitate hydratase 2 / 2-methylisocitrate dehydratase: acnB (ASUIS_1059). Then: Isocitrate <=> cis-Aconitate + H2O (R01900, EC 4.2.1.3). Catalysed by aconitate hydratase 2 / 2-methylisocitrate dehydratase: acnB. Alternatively: Citrate <=> Isocitrate (R01324, EC 4.2.1.3). Catalysed by aconitate hydratase 2 / 2-methylisocitrate dehydratase: acnB.
3. Isocitrate => 2-Oxoglutarate. Isocitrate + NADP+ <=> Oxalosuccinate + NADPH + H+ (R01899, EC 1.1.1.42). Catalysed by isocitrate dehydrogenase: icd (ASUIS_1234). Then: Oxalosuccinate <=> 2-Oxoglutarate + CO2 (R00268, EC 1.1.1.42). Catalysed by isocitrate dehydrogenase: icd. Alternatively: Isocitrate + NADP+ <=> 2-Oxoglutarate + CO2 + NADPH + H+ (R00267, EC 1.1.1.42). Catalysed by isocitrate dehydrogenase: icd.

Ornithine biosynthesis, glutamate => ornithine (module M00028, complete in this genome)
1. L-Glutamate => N-Acetyl-L-glutamate. Acetyl-CoA + L-Glutamate <=> CoA + N-Acetyl-L-glutamate (R00259, EC 2.3.1.1). Catalysed by amino-acid N-acetyltransferase: ASUIS_1569; glutamate N-acetyltransferase / amino-acid N-acetyltransferase: argJ (ASUIS_2058).
2. N-Acetyl-L-glutamate => N-Acetyl-L-glutamate 5-phosphate. ATP + N-Acetyl-L-glutamate <=> ADP + N-Acetyl-L-glutamate 5-phosphate (R02649, EC 2.7.2.8). Catalysed by acetylglutamate kinase: argB (ASUIS_2297).
3. N-Acetyl-L-glutamate 5-phosphate => N-Acetyl-L-glutamate 5-semialdehyde. N-Acetyl-L-glutamate 5-semialdehyde + Orthophosphate + NADP+ <=> N-Acetyl-L-glutamate 5-phosphate + NADPH + H+ (R03443, EC 1.2.1.38). Catalysed by N-acetyl-gamma-glutamyl-phosphate reductase: argC (ASUIS_0724), argCII (ASUIS_1597).
4. N-Acetyl-L-glutamate 5-semialdehyde => N-Acetylornithine. N-Acetylornithine + 2-Oxoglutarate <=> N-Acetyl-L-glutamate 5-semialdehyde + L-Glutamate (R02283, EC 2.6.1.11). Catalysed by acetylornithine/N-succinyldiaminopimelate aminotransferase: argD (ASUIS_0333), argDII (ASUIS_1012).
5. N-Acetylornithine => L-Ornithine. N-Acetylornithine + L-Glutamate <=> L-Ornithine + N-Acetyl-L-glutamate (R02282, EC 2.3.1.35). Catalysed by glutamate N-acetyltransferase / amino-acid N-acetyltransferase: argJ.

Leucine biosynthesis, 2-oxoisovalerate => 2-oxoisocaproate (module M00432, complete in this genome)
1. 3-Methyl-2-oxobutanoic acid + Acetyl-CoA => alpha-Isopropylmalate. alpha-Isopropylmalate + CoA <=> Acetyl-CoA + 3-Methyl-2-oxobutanoic acid + H2O (R01213, EC 2.3.3.13). Catalysed by 2-isopropylmalate synthase: leuA (ASUIS_0578), leuAII (ASUIS_1805).
2. alpha-Isopropylmalate => (2R,3S)-3-Isopropylmalate. alpha-Isopropylmalate <=> 2-Isopropylmaleate + H2O (R03968, EC 4.2.1.33). Catalysed by 3-isopropylmalate/(R)-2-methylmalate dehydratase large subunit: leuC (ASUIS_0201); 3-isopropylmalate/(R)-2-methylmalate dehydratase small subunit: leuD (ASUIS_1151). Then: (2R,3S)-3-Isopropylmalate <=> 2-Isopropylmaleate + H2O (R04001, EC 4.2.1.33). Catalysed by 3-isopropylmalate/(R)-2-methylmalate dehydratase large subunit: leuC; 3-isopropylmalate/(R)-2-methylmalate dehydratase small subunit: leuD.
3. (2R,3S)-3-Isopropylmalate => 4-Methyl-2-oxopentanoate. (2R,3S)-3-Isopropylmalate + NAD+ <=> (2S)-2-Isopropyl-3-oxosuccinate + NADH + H+ (R04426, EC 1.1.1.85). Catalysed by 3-isopropylmalate dehydrogenase: leuB (ASUIS_1152). Then: 4-Methyl-2-oxopentanoate + CO2 <=> (2S)-2-Isopropyl-3-oxosuccinate (R01652). Non-enzymatic.

Pyruvate oxidation, pyruvate => acetyl-CoA (module M00307, complete in this genome)
1. Pyruvate + Thiamin diphosphate => 2-(alpha-Hydroxyethyl)thiamine diphosphate. Pyruvate + Thiamin diphosphate <=> 2-(alpha-Hydroxyethyl)thiamine diphosphate + CO2 (R00014, EC 1.2.4.1, 2.2.1.6). Catalysed by pyruvate dehydrogenase E1 component: aceE (ASUIS_1612); acetolactate synthase I/II/III large subunit: ilvI, als; acetolactate synthase I/III small subunit: ilvH.
2. 2-(alpha-Hydroxyethyl)thiamine diphosphate + Enzyme N6-(lipoyl)lysine <=> [Dihydrolipoyllysine-residue acetyltransferase] S-acetyldihydrolipoyllysine + Thiamin diphosphate (R03270, EC 1.2.4.1). Catalysed by pyruvate dehydrogenase E1 component: aceE.
3. [Dihydrolipoyllysine-residue acetyltransferase] S-acetyldihydrolipoyllysine => Acetyl-CoA + Enzyme N6-(dihydrolipoyl)lysine. Acetyl-CoA + Enzyme N6-(dihydrolipoyl)lysine <=> CoA + [Dihydrolipoyllysine-residue acetyltransferase] S-acetyldihydrolipoyllysine (R02569, EC 2.3.1.12). Catalysed by pyruvate dehydrogenase E2 component (dihydrolipoyllysine-residue acetyltransferase): aceF (ASUIS_1611).
  Alternative to steps 1-3: Pyruvate => Acetyl-CoA. Pyruvate + CoA + NAD+ <=> Acetyl-CoA + CO2 + NADH + H+ (R00209, EC 1.2.1.104). Catalysed by pyruvate dehydrogenase E1 component: aceE; dihydrolipoyl dehydrogenase: lpdA (ASUIS_1610); pyruvate dehydrogenase E2 component (dihydrolipoyllysine-residue acetyltransferase): aceF. Alternatively: 2 Reduced ferredoxin + Acetyl-CoA + CO2 + 2 H+ <=> 2 Oxidized ferredoxin + Pyruvate + CoA (R01196, EC 1.2.7.1, 1.2.7.11). Catalysed by pyruvate ferredoxin oxidoreductase alpha subunit: porA (ASUIS_0180); pyruvate ferredoxin oxidoreductase beta subunit: porB (ASUIS_0179); pyruvate ferredoxin oxidoreductase delta subunit: porD (ASUIS_0181); pyruvate ferredoxin oxidoreductase gamma subunit: porG (ASUIS_0182); 2-oxoglutarate/2-oxoacid ferredoxin oxidoreductase subunit alpha: oorA (ASUIS_1713); 2-oxoglutarate/2-oxoacid ferredoxin oxidoreductase subunit beta: oorB (ASUIS_1714). Alternatively: Pyruvate + CoA + Oxidized flavodoxin <=> Acetyl-CoA + CO2 + Reduced flavodoxin (R10866, EC 1.2.8.1). Catalysed by pyruvate synthase (flavodoxin) subunit B: porB; pyruvate synthase (flavodoxin) subunit C: porG; pyruvate synthase (flavodoxin) subunit D: porD.
4. Enzyme N6-(dihydrolipoyl)lysine => Enzyme N6-(lipoyl)lysine. Enzyme N6-(dihydrolipoyl)lysine + NAD+ <=> Enzyme N6-(lipoyl)lysine + NADH + H+ (R07618, EC 1.8.1.4). Catalysed by dihydrolipoyl dehydrogenase: lpdA.

Isoleucine biosynthesis, pyruvate => 2-oxobutanoate (module M00535, partly present)
1. Pyruvate => (R)-2-Methylmalate. Reaction R07399. No gene is listed for this step.
2. (R)-2-Methylmalate => 2-Methylmaleate. (R)-2-Methylmalate <=> 2-Methylmaleate + H2O (R03896, EC 4.2.1.35). Catalysed by 3-isopropylmalate/(R)-2-methylmalate dehydratase large subunit: leuC; 3-isopropylmalate/(R)-2-methylmalate dehydratase small subunit: leuD.
3. 2-Methylmaleate => D-erythro-3-Methylmalate. 2-Methylmaleate + H2O <=> D-erythro-3-Methylmalate (R03898, EC 4.2.1.35). Catalysed by 3-isopropylmalate/(R)-2-methylmalate dehydratase large subunit: leuC; 3-isopropylmalate/(R)-2-methylmalate dehydratase small subunit: leuD.
4. D-erythro-3-Methylmalate => 2-Oxobutanoate. 2-Oxobutanoate + CO2 + NADH + H+ <=> D-erythro-3-Methylmalate + NAD+ (R00994, EC 1.1.1.85). Catalysed by 3-isopropylmalate dehydrogenase: leuB.

Further reactions
  L-Aspartate => 4-Phospho-L-aspartate. ATP + L-Aspartate <=> ADP + 4-Phospho-L-aspartate (R00480, EC 2.7.2.4). Catalysed by aspartate kinase: lysC (ASUIS_1306).
  4-Phospho-L-aspartate => L-Aspartate 4-semialdehyde. L-Aspartate 4-semialdehyde + Orthophosphate + NADP+ <=> 4-Phospho-L-aspartate + NADPH + H+ (R02291, EC 1.2.1.11). Catalysed by aspartate-semialdehyde dehydrogenase: asd (ASUIS_2049).
  Links 2-Oxoglutarate + L-Phenylalanine and L-Glutamate + Phenylpyruvate. L-Phenylalanine + 2-Oxoglutarate <=> Phenylpyruvate + L-Glutamate (R00694, EC 2.6.1.1). Catalysed by aspartate aminotransferase: aspB (ASUIS_1661).
  Links 2-Oxoglutarate + L-Tyrosine and L-Glutamate + 3-(4-Hydroxyphenyl)pyruvate. L-Tyrosine + 2-Oxoglutarate <=> 3-(4-Hydroxyphenyl)pyruvate + L-Glutamate (R00734, EC 2.6.1.1). Catalysed by aspartate aminotransferase: aspB.
  2-Oxoglutarate => Succinyl-CoA. 2 Reduced ferredoxin + Succinyl-CoA + CO2 + 2 H+ <=> 2 Oxidized ferredoxin + 2-Oxoglutarate + CoA (R01197, EC 1.2.7.11, 1.2.7.3). Catalysed by 2-oxoglutarate/2-oxoacid ferredoxin oxidoreductase subunit alpha: oorA; 2-oxoglutarate/2-oxoacid ferredoxin oxidoreductase subunit beta: oorB; 2-oxoglutarate ferredoxin oxidoreductase subunit delta: oorD (ASUIS_1712); 2-oxoglutarate ferredoxin oxidoreductase subunit gamma: oorC (ASUIS_1715).
  2-Oxoglutarate => Succinyl-CoA. 2-Oxoglutarate + CoA + NAD+ <=> Succinyl-CoA + CO2 + NADH + H+ (R08549, EC 1.2.1.105). Catalysed by dihydrolipoyl dehydrogenase: lpdA.
  2-Oxoadipate => Glutaryl-CoA. 2-Oxoadipate + CoA + NAD+ <=> Glutaryl-CoA + CO2 + NADH + H+ (R01933, EC 1.2.1.-). Catalysed by dihydrolipoyl dehydrogenase: lpdA.
  2-Oxoadipate <=> L-2-Aminoadipate. L-2-Aminoadipate + 2-Oxoglutarate <=> 2-Oxoadipate + L-Glutamate (R01939, EC 2.6.1.39). Catalysed by 2-aminoadipate transaminase: ASUIS_2285.
  3-Methyl-2-oxobutanoic acid => 2-Methylpropanoyl-CoA. 3-Methyl-2-oxobutanoic acid + CoA + NAD+ <=> 2-Methylpropanoyl-CoA + CO2 + NADH + H+ (R01210, EC 1.2.1.25). Catalysed by dihydrolipoyl dehydrogenase: lpdA.
  2-Oxobutanoate => Propanoyl-CoA. 2 Oxidized ferredoxin + 2-Oxobutanoate + CoA <=> 2 Reduced ferredoxin + Propanoyl-CoA + CO2 + 2 H+ (R01199, EC 1.2.7.1). Catalysed by pyruvate ferredoxin oxidoreductase alpha subunit: porA; pyruvate ferredoxin oxidoreductase beta subunit: porB; pyruvate ferredoxin oxidoreductase delta subunit: porD; pyruvate ferredoxin oxidoreductase gamma subunit: porG.
  2-Oxobutanoate <=> (S)-2-Aminobutanoate. (S)-2-Aminobutanoate + 2-Oxoglutarate <=> 2-Oxobutanoate + L-Glutamate (R10991, EC 2.6.1.42). Catalysed by branched-chain amino acid aminotransferase: ilvE.
  (S)-3-Methyl-2-oxopentanoic acid => (S)-2-Methylbutanoyl-CoA. (S)-3-Methyl-2-oxopentanoic acid + CoA + NAD+ <=> (S)-2-Methylbutanoyl-CoA + CO2 + NADH + H+ (R03171, EC 1.2.1.25). Catalysed by dihydrolipoyl dehydrogenase: lpdA.
  Oxaloacetate <=> L-Aspartate. L-Aspartate + 2-Oxoglutarate <=> Oxaloacetate + L-Glutamate (R00355, EC 2.6.1.1). Catalysed by aspartate aminotransferase: aspB.
  alpha-Isopropylmalate => (2R,3S)-3-Isopropylmalate. (2R,3S)-3-Isopropylmalate <=> alpha-Isopropylmalate (R10170, EC 4.2.1.33). Catalysed by 3-isopropylmalate/(R)-2-methylmalate dehydratase large subunit: leuC; 3-isopropylmalate/(R)-2-methylmalate dehydratase small subunit: leuD.
  (2R,3S)-3-Isopropylmalate => 4-Methyl-2-oxopentanoate. (2R,3S)-3-Isopropylmalate + NAD+ <=> 4-Methyl-2-oxopentanoate + CO2 + NADH + H+ (R10052, EC 1.1.1.85). Catalysed by 3-isopropylmalate dehydrogenase: leuB.
  4-Methyl-2-oxopentanoate <=> L-Leucine. L-Leucine + 2-Oxoglutarate <=> 4-Methyl-2-oxopentanoate + L-Glutamate (R01090, EC 2.6.1.42). Catalysed by branched-chain amino acid aminotransferase: ilvE.
  4-Methyl-2-oxopentanoate => 3-Methylbutanoyl-CoA. 4-Methyl-2-oxopentanoate + CoA + NAD+ <=> 3-Methylbutanoyl-CoA + CO2 + NADH + H+ (R01651, EC 1.2.1.25). Catalysed by dihydrolipoyl dehydrogenase: lpdA.
  L-Alanine <=> Pyruvate. L-Alanine + Glyoxylate <=> Pyruvate + Glycine (R00369, EC 2.6.1.-). Catalysed by 2-aminoadipate transaminase: ASUIS_2285.
  2-(2'-Methylthio)ethylmalic acid <=> 3-(2'-Methylthio)ethylmalic acid (R08620, EC 4.2.1.170). Catalysed by 3-isopropylmalate/(R)-2-methylmalate dehydratase large subunit: leuC.
  Links 2-Oxo-5-methylthiopentanoic acid and Homomethionine. 2-Oxo-5-methylthiopentanoic acid + L-Amino acid <=> Homomethionine + 2-Oxo acid (R08622, EC 2.6.1.-). Catalysed by branched-chain amino acid aminotransferase: ilvE.
  2-(3'-Methylthio)propylmalic acid <=> 3-(3'-Methylthio)propylmalic acid (R08624, EC 4.2.1.170). Catalysed by 3-isopropylmalate/(R)-2-methylmalate dehydratase large subunit: leuC.
  Links 2-Oxo-6-methylthiohexanoic acid and Dihomomethionine. 2-Oxo-6-methylthiohexanoic acid + L-Amino acid <=> Dihomomethionine + 2-Oxo acid (R08626, EC 2.6.1.-). Catalysed by branched-chain amino acid aminotransferase: ilvE.
  2-(4'-Methylthio)butylmalic acid <=> 3-(4'-Methylthio)butylmalic acid (R08628, EC 4.2.1.170). Catalysed by 3-isopropylmalate/(R)-2-methylmalate dehydratase large subunit: leuC.
  2-(5'-Methylthio)pentylmalic acid <=> 3-(5'-Methylthio)pentylmalic acid (R08634, EC 4.2.1.170). Catalysed by 3-isopropylmalate/(R)-2-methylmalate dehydratase large subunit: leuC.
  2-(6'-Methylthio)hexylmalic acid <=> 3-(6'-Methylthio)hexylmalic acid (R08641, EC 4.2.1.170). Catalysed by 3-isopropylmalate/(R)-2-methylmalate dehydratase large subunit: leuC.
  2-(7'-Methylthio)heptylmalic acid <=> 3-(7'-Methylthio)heptylmalic acid (R08645, EC 4.2.1.170). Catalysed by 3-isopropylmalate/(R)-2-methylmalate dehydratase large subunit: leuC.

Modules complete in this genome
  Valine/isoleucine biosynthesis, pyruvate => valine / 2-oxobutanoate => isoleucine (M00019)
  Ornithine biosynthesis, glutamate => ornithine (M00028)
  Citrate cycle, first carbon oxidation, oxaloacetate => 2-oxoglutarate (M00010)
  Leucine biosynthesis, 2-oxoisovalerate => 2-oxoisocaproate (M00432)
  Pyruvate oxidation, pyruvate => acetyl-CoA (M00307)

Related pathways
  Citrate cycle (TCA cycle); Arginine biosynthesis; Alanine, aspartate and glutamate metabolism; Glycine, serine and threonine metabolism; Cysteine and methionine metabolism; Valine, leucine and isoleucine biosynthesis; Lysine biosynthesis; Lysine degradation; Pyruvate metabolism; Propanoate metabolism; Methane metabolism
